Fatty Acid Degradation in Rickettsia rickettsii str. 'Sheila Smith'
Subsystem of 392021.5 (emmamglass/PATHGENN), a genome-scale metabolic model of Rickettsia rickettsii str. 'Sheila Smith'. It holds 3 reactions and 3 genes.
The model file names no subsystems; reactions are grouped by the subsystem or pathway that their identifiers have in BiGG, VMH, KEGG or MetaCyc, so a group may be only a fragment of its pathway.
Gene identifiers with a prefix, such as rri:A1G_05280, appear to be sequence matches in KEGG and can belong to other species.

1. Long-chain-fatty-acid:[acyl-carrier-protein] ligase (AMP-forming), EC 6.2.1.20
   Higher fatty acid + ATP + ACP <-> PPi + AMP + H+ + Acyl-[acyl-carrier protein]  (cytosol)
   Genes: rri:A1G_05280

2. Probable Enoyl-Coa Hydratase/Isomerase, EC 4.2.1.-, 4.2.1.17, 4.2.1.55
   Crotonyl-CoA + H2O <-> (S)-3-Hydroxybutyryl-CoA  (cytosol)
   Genes: dex:HWD60_13890

3. Long-Chain-3-Hydroxyacyl-Coa Dehydrogenase, EC 1.1.1.211, 1.1.1.35
   NAD + (S)-3-Hydroxybutyryl-CoA <-> Acetoacetyl-CoA + NADH + H+  (cytosol)
   Genes: cpau:EHF44_27625